One subsystem of AGORA2 Escherichia coli EC1863, a genome-scale metabolic model of Escherichia coli EC1863, version 2.01: 19 reactions and 30 genes.

1. N-Acetylneuraminate lyase, EC 4.1.3.3
   N-acetylneuraminate => N-acetyl-D-mannosamine + Pyruvate  (cytosol)
   Genes: (WP_000224714.1 or ECEC1863_RS07350) or (WP_000224714.1 or ECEC1863_RS07350)
   Rhea 23299; KEGG R01811; MetaNetX MNXR95296

2. N-Acetylglucosamine 2-Epimerase, EC 5.1.3.8
   N-acetyl-D-glucosamine <=> N-acetyl-D-mannosamine  (cytosol)
   Genes: WP_001453082.1
   KEGG R01207; MetaNetX MNXR95247

3. N-Acetyl-D-Mannosamine Kinase, EC 2.7.1.60
   N-acetyl-D-mannosamine + ATP => N-acetyl-D-mannosamine 6-phosphate(2-) + ADP + proton  (cytosol)
   Genes: ECEC1863_RS07365 or WP_000209030.1
   Rhea 25256; KEGG R02705; MetaNetX MNXR95805

4. N-acetylmannosamine 6-phosphate epimerase, EC 5.1.3.9
   N-acetyl-D-mannosamine 6-phosphate(2-) <=> N-acetyl-D-glucosamine 6-phosphate(2-)  (cytosol)
   Genes: ECEC1863_RS07360 or WP_001301938.1
   MetaNetX MNXR81674

5. Phosphoacetylglucosamine Mutase, EC 5.4.2.3
   N-acetyl-D-glucosamine 6-phosphate(2-) <=> N-Acetyl-D-glucosamine 1-phosphate  (cytosol)
   Genes: WP_000816471.1 or ECEC1863_RS01385
   MetaNetX MNXR95250

6. UDP-N-Acetylglucosamine Diphosphorylase, EC 2.7.7.23
   N-Acetyl-D-glucosamine 1-phosphate + proton + UTP => Diphosphate + UDP-N-acetyl-alpha-D-glucosamine(2-)  (cytosol)
   Genes: 1005548.3.4347_5_4.peg
   MetaNetX MNXR105033

7. UDP-N-acetylglucosamine 2-epimerase, EC 5.1.3.14
   UDP-N-acetyl-alpha-D-glucosamine(2-) <=> UDP-N-acetyl-D-mannosamine  (cytosol)
   Genes: ECEC1863_RS04320
   MetaNetX MNXR55976

8. UDP-N-acetyl-D-mannosamine oxidoreductase, EC 1.1.1.336
   Water + 2 Nicotinamide adenine dinucleotide + UDP-N-acetyl-D-mannosamine => 3 proton + 2 Nicotinamide adenine dinucleotide - reduced + UDP-N-acetyl-D-mannosaminouronate  (cytosol)
   Genes: WP_000006621.1 or ECEC1863_RS04315
   MetaNetX MNXR55975

9. UDP-N-acetyl-D-glucosamine 2-epimerase (Hydrolysis), EC 3.2.1.183, 5.1.3.14, 5.1.3.7
   Water + UDP-N-acetyl-alpha-D-glucosamine(2-) <=> N-acetyl-D-mannosamine + proton + UDP  (cytosol)
   Genes: ECEC1863_RS04320
   KEGG R00414; MetaNetX MNXR105025

10. N-Acetyl-D-mannosamine 6-phosphate hydrolase
   N-acetyl-D-mannosamine + hydrogenphosphate <=> N-acetyl-D-mannosamine 6-phosphate(2-) + Water  (cytosol)
   Genes: WP_001302045.1

11. UDP-N-Acetylglucosamine 4-Epimerase, EC 5.1.3.7
   UDP-N-acetyl-alpha-D-glucosamine(2-) <=> UDP-N-acetyl-D-galactosamine(2-)  (cytosol)
   Genes: ECEC1863_RS21935 or (WP_001265448.1 or ECEC1863_RS21935 or ECEC1863_RS13585)
   MetaNetX MNXR55978

12. UDP-N-acetylglucosamine acyltransferase, EC 2.3.1.129
   (R)-3-Hydroxytetradecanoyl-[acyl-carrier protein] + UDP-N-acetyl-alpha-D-glucosamine(2-) <=> acyl carrier protein + UDP-3-O-(3-hydroxytetradecanoyl)-N-acetylglucosamine  (cytosol)
   Genes: ECEC1863_RS00435 or WP_000565963.1
   MetaNetX MNXR38095

13. UDP-N-acetylglucosamine 1-carboxyvinyltransferase (EC 2.5.1.7)
   Phosphoenolpyruvate + UDP-N-acetyl-alpha-D-glucosamine(2-) <=> hydrogenphosphate + UDP-N-acetyl-3-O-(1-carboxyvinyl)-D-glucosamine  (cytosol)
   Genes: WP_000357265.1 or ECEC1863_RS07495
   MetaNetX MNXR55980

14. N-Acetylglucosamine-6-Phosphate Deacetylase, EC 3.5.1.25
   N-acetyl-D-glucosamine 6-phosphate(2-) + Water => Acetate + D-Glucosamine 6-phosphate  (cytosol)
   Genes: WP_000271153.1 or ECEC1863_RS22335 or WP_001301829.1
   Rhea 22939; KEGG R02059; MetaNetX MNXR95528

15. Glucosamine-6-Phosphate Deaminase, EC 3.5.99.6
   D-Glucosamine 6-phosphate + Water => D-Fructose 6-phosphate + Ammonium  (cytosol)
   Genes: ECEC1863_RS22330 or WP_001237072.1
   Rhea 12175; KEGG R00765; MetaNetX MNXR99905

16. Glutamine-Fructose-6-Phosphate Transaminase, EC 2.6.1.16
   D-Fructose 6-phosphate + L-glutamine => D-Glucosamine 6-phosphate + L-glutamate  (cytosol)
   Genes: 1005548.3.4346.peg
   MetaNetX MNXR100107

17. Hexosaminidase, EC 3.2.1.52
   N,N-diacetylchitobiose + Water <=> 2 N-acetyl-D-glucosamine  (cytosol)
   Genes: WP_000529292.1
   MetaNetX MNXR5635

18. UDPglucosamine 4-epimerase
   UDP-glucosamine <=> UDP-galactosamine  (cytosol)
   Genes: WP_001265448.1 or ECEC1863_RS21935 or ECEC1863_RS13585

19. Hexokinase (D-Glucosamine:ATP), EC 2.7.1.1, 2.7.1.8
   ATP + D-Glucosamine => ADP + D-Glucosamine 6-phosphate + proton  (cytosol)
   Genes: ECEC1863_RS12605 or WP_001208146.1
   Rhea 10951; KEGG R01961; MetaNetX MNXR100613

Genes: WP_001453082.1, WP_000816471.1, ECEC1863_RS01385, WP_000224714.1, ECEC1863_RS07350, WP_000271153.1, ECEC1863_RS22335, WP_001301829.1, WP_000529292.1, ECEC1863_RS07360, WP_001301938.1, ECEC1863_RS07365, WP_000209030.1, WP_001302045.1, WP_001265448.1, ECEC1863_RS21935, ECEC1863_RS13585, ECEC1863_RS22330, WP_001237072.1, 1005548.3.4346.peg, ECEC1863_RS12605, WP_001208146.1, WP_000006621.1, ECEC1863_RS04315, ECEC1863_RS04320, ECEC1863_RS00435, WP_000565963.1, WP_000357265.1, ECEC1863_RS07495, 1005548.3.4347_5_4.peg

Subsystem: Aminosugar metabolism